1305734.0 (lanl/friendlyNets), a genome-scale metabolic model of Polaromonas sp. EUR3 1.2.1: subsystems with one or two reactions
The model file names no subsystems; reactions are grouped by the subsystem or pathway that their identifiers have in BiGG, VMH, KEGG or MetaCyc, so a group may be only a fragment of its pathway.

- H2O + Isochorismate → Pyruvate + 2,3-Dihydroxy-2,3-dihydrobenzoate in the cytosol. Isochorismate pyruvate-hydrolase (EC 3.3.2.1), encoded by MCZ8257918.1.
Subsystem: Biosynthesis of siderophore group nonribosomal peptides

- Glycerol-3-phosphate + Ubiquinone-8 → Glycerone-phosphate + Ubiquinol-8 in the cytosol. sn-glycerol 3-phosphate:ubiquinone-8 oxidoreductase (EC 1.1.5.3, 1.1.99.5), encoded by MCZ8255322.1.
- Glycerol-3-phosphate + 2-Demethylmenaquinone 8 → Glycerone-phosphate + 2-Demethylmenaquinol 8 in the cytosol. anaerobic glycerol-3-phosphate dehydrogenase (EC 1.1.5.3, 1.1.99.5), encoded by MCZ8255322.1.
Subsystem: glycerol-3-phosphate to cytochrome bo oxidase electron transfer

- D-Arabinose5-phosphate ⇌ D-Ribulose5-phosphate in the cytosol. D-arabinose-5-phosphate aldose-ketose-isomerase (EC 5.3.1.13), encoded by MCZ8257325.1.
Subsystem: superpathway of (Kdo)2-lipid A biosynthesis

- kdo2-lipid a + ADP-L-glycero-D-manno-heptose + 3 H+ ⇌ heptosyl-kdo2-lipidA + ADP in the cytosol. heptosyltransferase I (LPS core synthesis) (EC 2.4.-.-), encoded by MCZ8257196.1.
- ADP-L-glycero-D-manno-heptose + heptosyl-kdo2-lipidA ⇌ heptosyl-heptosyl-kdo2-lipidA + ADP in the cytosol. heptosyltransferase II (LPS core synthesis) (EC 2.-.-.-), encoded by MCZ8255907.1 or MCZ8257819.1.
Subsystem: Lipid A-core biosynthesis (E. coli K-12)

- UDP-N-acetyl-D-mannosamine + Undecaprenyl diphospho N-acetyl-glucosamine ⇌ N-Acetyl-beta-D-mannosaminyl-1,4-N-acetyl-D- glucosaminyldiphosphoundecaprenol + UDP in the cytosol. UDP-N-acetyl-D-mannosamine:N-acetyl-beta-D-glucosaminyldiphosphoundecaprenol beta-1,4-N-acetylmannosaminyltransferase (EC 2.4.1.187), encoded by MCZ8257664.1.
Subsystem: poly(ribitol phosphate) wall teichoic acid biosynthesis I (B. subtilis)

- L-3-Cyanoalanine + L-Glutamate ⇌ gamma-Glutamyl-beta-cyanoalanine + H2O in the cytosol. (5-Glutamyl)-peptide:amino-acid 5-glutamyltransferase (EC 2.3.2.2), encoded by MCZ8254887.1 or MCZ8255621.1 or MCZ8256441.1.
Subsystem: Cyanoamino acid metabolism

- L-Aspartate4-semialdehyde + Pyruvate → Dihydrodipicolinate + 2 H2O + H+ in the cytosol. L-Aspartate-4-semialdehyde hydro-lyase (adding pyruvate and cyclizing) (EC 4.2.1.52), encoded by MCZ8254577.1 or MCZ8256370.1.
Subsystem: L-lysine biosynthesis I

- Sedoheptulose 1,7-bisphosphate ⇌ D-Erythrose4-phosphate + Glycerone-phosphate in the cytosol. Sedoheptulose 1,7-bisphosphate D-glyceraldehyde-3-phosphate-lyase (EC 4.1.2.-, 4.1.2.13), encoded by MCZ8256245.1.
- D-fructose-6-phosphate + Glyceraldehyde3-phosphate ⇌ D-Xylulose5-phosphate + D-Erythrose4-phosphate in the cytosol. D-Fructose 6-phosphate:D-glyceraldehyde-3-phosphate glycolaldehyde transferase (EC 2.2.1.1), encoded by MCZ8256567.1.
Subsystem: Carbon fixation in photosynthetic organisms

- Benzamide + H2O → Benzoate + NH3 in the cytosol. Acylamide aminohydrolase (EC 3.5.1.4), encoded by MCZ8255320.1.
Subsystem: Aminobenzoate degradation

- Acrylyl-CoA + NADPH ⇌ NADP + Propionyl-CoA in the cytosol. propanoyl-CoA:NADP+ 2-oxidoreductase (EC 1.3.1.-, 1.3.1.84), encoded by MCZ8256897.1.
- Fumarate + FADH2 → FAD + Succinate + H+ in the cytosol. Succinate:(acceptor) oxidoreductase (EC 1.3.99.1), encoded by MCZ8257642.1.
Subsystem: Carbon fixation pathways in prokaryotes

- O2 + H2O2 → 2 O2- + 2 H+ in the cytosol. Superoxide:superoxide oxidoreductase (EC 1.15.1.1), encoded by MCZ8255863.1.
Subsystem: superoxide radicals degradation

- NADPH + FMN + 2 H+ → NADP + FMNH2 in the cytosol. FMNH2:NADP+ oxidoreductase (EC 1.5.1.-, 1.5.1.29, 1.5.1.38), encoded by MCZ8257118.1.
Subsystem: Butirosin and neomycin biosynthesis

- Trehalose 6-phosphate + H2O → TRHL + Phosphate in the cytosol. Trehalose-6-phosphate phosphohydrolase (EC 3.1.3.12), encoded by MCZ8257773.1.
Subsystem: Starch and sucrose metabolism

- Geranoyl-CoA + ATP + H2CO3 → Isohexenyl-glutaconyl-CoA + ADP + Phosphate + H+ in the cytosol. Geranoyl-CoA:carbon-dioxide ligase (ADP-forming) (EC 6.4.1.5), encoded by MCZ8255204.1.
- 3-Hydroxy-3-(4-methylpent-3-en-1-yl)glutaryl-CoA ⇌ 7-Methyl-3-oxo-6-octenoyl-CoA + Acetate in the cytosol. 3-hydroxy-3-(4-methylpent-3-en-1-yl)glutaryl-CoA acetate-lyase (7-methyl-3-oxooct-6-enoyl-CoA-forming) (EC 4.1.3.26, 4.1.3.4), encoded by MCZ8257989.1 or MCZ8254806.1.
Subsystem: Geraniol degradation

- tRNA(Pro) + ATP + L-Proline → L-Prolyl-tRNA(Pro) + PPi + AMP + 2 H+ in the cytosol. L-Proline:tRNA(Pro) ligase (AMP-forming) (EC 6.1.1.15), encoded by MCZ8255791.1.
Subsystem: Aminoacyl-tRNA biosynthesis

- Isopentenyldiphosphate + Farnesyldiphosphate → trans,trans,cis-Geranylgeranyl diphosphate + PPi + H+ in the cytosol. Farnesyl diphosphate:Isopentenyl diphosphate farnesyl cistransferase (EC 2.5.1.-), encoded by MCZ8256721.1.
Subsystem: rubber biosynthesis

- Glycerone + Phosphoenolpyruvate ⇌ Pyruvate + Glycerone-phosphate in the cytosol. Phosphoenolpyruvate:glycerone phosphotransferase (EC 2.7.1.121), encoded by MCZ8258060.1.
Subsystem: glycerol degradation V

- NADP + S-(Hydroxymethyl)glutathione ⇌ NADPH + H+ + S-Formylglutathione in the cytosol. S-(hydroxymethyl)glutathione:NADP+ oxidoreductase (EC 1.1.1.284), encoded by MCZ8254187.1.
Subsystem: formaldehyde oxidation II (glutathione-dependent)

- Fosfonet + H2O → Phosphate + Acetate in the cytosol. Phosphonoacetate phosphonohydrolase (EC 3.11.1.2), encoded by MCZ8255864.1 or MCZ8256516.1.
- Ciliatine + Pyruvate ⇌ Phosphonoacetaldehyde + L-Alanine in the cytosol. (2-Aminoethyl)phosphonate:pyruvate aminotransferase (EC 2.6.1.37), encoded by MCZ8255361.1.
Subsystem: Phosphonate and phosphinate metabolism

- ADP [cytosol] + Phosphate [cytosol] + 4 H+ [extracellular space] ⇌ H2O [cytosol] + ATP [cytosol] + 3 H+ [cytosol]. F(1)-ATPase (EC 3.6.3.14, 7.1.2.2), encoded by MCZ8257230.1 or MCZ8257231.1 or MCZ8257444.1 or MCZ8258094.1 or MCZ8257232.1 or (MCZ8257229.1 and (MCZ8254817.1 or MCZ8257524.1) and MCZ8258093.1 and MCZ8254816.1 and MCZ8257525.1 and (MCZ8254815.1 or MCZ8257228.1)).
Subsystem: ATP biosynthesis

- S-Adenosyl-L-methionine + UroporphyrinogenIII ⇌ Precorrin 1 + S-Adenosyl-homocysteine + H+ in the cytosol. S-adenosyl-L-methionine:uroporphyrinogen-III C-methyltransferase (EC 2.1.1.107), encoded by MCZ8256566.1.
- S-Adenosyl-L-methionine + Precorrin 1 ⇌ Precorrin 2 + S-Adenosyl-homocysteine in the cytosol. S-adenosyl-L-methionine:precorrin-1 C-methyltransferase (EC 2.1.1.107), encoded by MCZ8256566.1.
Subsystem: adenosylcobalamin biosynthesis II (aerobic)

- Propionyladenylate + CoA → AMP + H+ + Propionyl-CoA in the cytosol. Propionyladenylate:CoA propionyltransferase (EC 6.2.1.1, 6.2.1.17), encoded by MCZ8258275.1.
- Propanal + NADH + H+ ⇌ Optal + NAD in the cytosol. Propane-1,3-diol:NAD+ 1-oxidoreductase (EC 1.1.1.1, 1.1.1.202), encoded by MCZ8254844.1 or MCZ8254271.1 or MCZ8257734.1.
Subsystem: Propanoate metabolism

- NADH + H+ + Ubiquinone-8 → NAD + Ubiquinol-8 in the cytosol. dihydronicotinamide adenine dinucleotide-coenzyme Q reductase (EC 1.6.5.2, 1.6.5.3, 1.6.5.9), encoded by MCZ8257883.1 or MCZ8258188.1 or MCZ8254650.1 or MCZ8257069.1 or MCZ8254358.1 or MCZ8257903.1 or MCZ8255063.1.
- Succinate + Ubiquinone-8 ⇌ Fumarate + Ubiquinol-8 in the cytosol. fumarate reductase complex (i.e. FRD, involved in anaerobic respiration, repressed in aerobic respiration) (EC 1.3.5.1, 1.3.99.1), encoded by MCZ8257642.1.
Subsystem: aerobic respiration I (cytochrome c)

- Isopentenyldiphosphate + Geranylgeranyl diphosphate → pendp + PPi + H+ in the cytosol. geranylgeranyl-diphosphate:isopentenyl-diphosphate transtransferase (EC 2.5.1.81), encoded by MCZ8256021.1.
Subsystem: ophiobolin F biosynthesis

- Oxalate + Formyl-CoA ⇌ Formate + Oxalyl-CoA in the cytosol. formyl-CoA:oxalate CoA-transferase (EC 2.8.3.16), encoded by MCZ8257880.1 or MCZ8257980.1 or MCZ8257982.1 or MCZ8258414.1.
Subsystem: oxalate degradation II

- Selenide + H2O + ATP → Selenophosphate + Phosphate + AMP + 2 H+ in the cytosol. ATP:selenide, water phosphotransferase (EC 2.7.9.3), encoded by MCZ8256591.1.
Subsystem: Selenocompound metabolism

- ATP + CoA + ocdca → PPi + AMP + H+ + strcoa in the cytosol. acyl-coenzyme A ligase (EC 6.2.1.3), encoded by MCZ8256394.1 or MCZ8258221.1 or MCZ8255477.1 or MCZ8256929.1 or MCZ8255577.1 or MCZ8257422.1 or MCZ8254821.1.
- ATP + CoA + Myristic acid → PPi + AMP + H+ + Myristoyl-CoA in the cytosol. acyl-coenzyme A ligase (EC 6.2.1.3), encoded by MCZ8256394.1 or MCZ8258221.1 or MCZ8255477.1 or MCZ8256929.1 or MCZ8255577.1 or MCZ8257422.1 or MCZ8254821.1.
Subsystem: long-chain fatty acid activation

- 2,5-diketo-D-gluconate + NADPH + H+ ⇌ NADP + 5-Dehydrogluconate in the cytosol. 5-dehydro-D-gluconate:NADP+ 2-oxidoreductase (EC 1.1.1.-, 1.1.1.215), encoded by MCZ8256651.1.
Subsystem: ketogluconate metabolism

- 2-Oxepanone + H2O ⇌ 6-Hydroxyhexanoate + H+ in the cytosol. epsilon-Caprolactone lactonohydrolase (EC 3.1.1.-, 3.1.1.17), encoded by MCZ8255997.1.
Subsystem: Caprolactam degradation

- Acrylamide + H2O → Acrylate + NH3 in the cytosol. AMID5 (EC 3.5.1.4), encoded by MCZ8255320.1.
Subsystem: Styrene degradation

- UDP-glucose + D-glucose-6-phosphate ⇌ UDP + Trehalose 6-phosphate in the cytosol. UDPglucose:D-glucose-6-phosphate 1-alpha-D-glucosyltransferase (EC 2.4.1.15), encoded by MCZ8257226.1.
Subsystem: trehalose biosynthesis I

- S-Dihydroorotate + Ubiquinone-8 → Orotate + Ubiquinol-8 in the cytosol. (S)-dihydroorotate:quinone oxidoreductase (EC 1.3.3.1, 1.3.5.2), encoded by MCZ8257596.1.
Subsystem: superpathway of histidine, purine, and pyrimidine biosynthesis

- Decanoate + ATP + ACP → PPi + AMP + H+ + Decanoyl-ACP in the cytosol. acyl-[acyl-carrier-protein] synthetase  (n-C10:0) (EC 6.2.1.20), encoded by MCZ8256599.1 or MCZ8256423.1.
Subsystem: 9-decynoate biosynthesis

- ATP + Formate + GAR → ADP + Phosphate + H+ + N-Formyl-GAR in the cytosol. glycinamide ribonucleotide transformylase (EC 2.1.2.-), encoded by MCZ8257617.1.
Subsystem: superpathway of purine nucleotides de novo biosynthesis II

- NADP + D-glucose-6-phosphate ⇌ 6-phospho-D-glucono-1-5-lactone + NADPH + H+ in the cytosol. D-glucose-6-phosphate:NADP+ 1-oxidoreductase (EC 1.1.1.363, 1.1.1.49), encoded by MCZ8255337.1.
Subsystem: pentose phosphate pathway (oxidative branch) I

- (2R,5Z)-4-methyl-5-[2-(phosphonatooxy)ethylidene]-2,5-dihydro-1,3-thiazole-2-carboxylate + 2 H+ + 4-Amino-2-methyl-5-diphosphomethylpyrimidine → CO2 + PPi + Thiamine phosphate in the cytosol. thiamin phosphate synthase (EC 2.5.1.3), encoded by MCZ8256704.1 or MCZ8256707.1.
Subsystem: thiamine diphosphate biosynthesis I (E. coli)

- 2 H2O + H+ + (2R,5Z)-4-methyl-5-[2-(phosphonatooxy)ethylidene]-2,5-dihydro-1,3-thiazole-2-carboxylate + C-terminal Gly-Gly residue → C-terminal Gly-NH-CH(2)-C(O)SH residue + 1-deoxy-D-xylulose5-phosphate + Iminoglycine in the cytosol. thiazole synthase (EC 2.8.1.10), encoded by MCZ8256708.1.
Subsystem: thiazole biosynthesis II (aerobic bacteria)

- H+ + Molybdopterin + Mo-molybdopterin ⇌ H2O + bis(molybdenum cofactor) in the cytosol. rxn41683_c0, encoded by MCZ8255262.1.
- bis(molybdenum cofactor) + 2 GTP ⇌ bis(guanylyl molybdopterin) cofactor + 2 PPi in the cytosol. rxn44539_c0 (EC 2.7.7.77), encoded by MCZ8255262.1.
Subsystem: bis(guanylyl molybdenum cofactor) biosynthesis

- CTP + Mo-molybdopterin ⇌ MCD + PPi in the cytosol. molybdenum cofactor cytidylyltransferase (EC 2.7.7.76), encoded by MCZ8255862.1.
Subsystem: cytidylyl molybdenum cofactor biosynthesis

- L-Lysine + 8-Amino-7-oxononanoate ⇌ Allysine + 7-8-Diaminononanoate in the cytosol. L-lysine:8-amino-7-oxononanoate aminotransferase (EC 2.6.1.105), encoded by MCZ8256827.1.
Subsystem: biotin biosynthesis II

- GTP + Mo-molybdopterin ⇌ MGD + PPi in the cytosol. MobA (EC 2.7.7.77), encoded by MCZ8255262.1.
Subsystem: guanylyl molybdenum cofactor biosynthesis

- NAD + CoA + Pyruvate → NADH + CO2 + Acetyl-CoA in the cytosol. pyruvate:NAD+ 2-oxidoreductase (CoA-acetylating) (EC 1.2.1.-, 1.2.1.M10, 1.2.4.1), encoded by MCZ8254147.1 or MCZ8254146.1 or MCZ8254114.1 or MCZ8257547.1 or MCZ8255129.1.
Subsystem: pyruvate fermentation to acetate and lactate I

- tungstate [extracellular space] + H2O [cytosol] + ATP [cytosol] → tungstate [cytosol] + ADP [cytosol] + Phosphate [cytosol] + H+ [cytosol]. tungstate transport via ABC system (periplasm) (EC 7.3.2.g), encoded by MCZ8256646.1 or MCZ8256647.1 or MCZ8256645.1.
Subsystem: bis(tungstenpterin) cofactor biosynthesis

- (9Z,7'Z,9'Z)-7,8-dihydro-psi,psi-carotene + Ubiquinone-8 ⇌ 7,9,7',9'-Tetra-cis-lycopene + Ubiquinol-8 in the cytosol. zeta-carotene desaturase, encoded by MCZ8254047.1.
Subsystem: superpathway of carotenoid biosynthesis in plants

- Oxidized-flavodoxins + H2O + 1-Hydroxy-2-methyl-2-butenyl 4-diphosphate ⇌ Reduced-flavodoxins + 2 H+ + 2-C-methyl-D-erythritol2-4-cyclodiphosphate in the cytosol. rxn43581_c0 (EC 1.17.7.3), encoded by MCZ8257987.1.
Subsystem: methylerythritol phosphate pathway I

- O2 + 4-Hydroxyphenylacetate + FADH2 → H2O + FAD + Homoprotocatechuate in the cytosol. 4 HPA 3-hydroxylase (EC 1.14.14.9), encoded by MCZ8257416.1.
Subsystem: 4-hydroxyphenylacetate degradation

- UDP-2-acetamido-2,6-dideoxy-beta-L-talose ⇌ UDP-2-acetamido-2,6-dideoxy-L-galactose(2-) in the cytosol. UDP-2-acetamido-2,6-dideoxy-beta-L-talose 2-epimerase (EC 5.1.3.28), encoded by MCZ8255805.1 or MCZ8256434.1.
Subsystem: UDP-N-acetyl-beta-L-fucosamine biosynthesis

- H2O2 + 2-Oxo-6-aminocaproate → 5-Aminopentanoate + H2O + CO2 in the cytosol. RXN-8243, no gene assigned.
Subsystem: L-lysine degradation VII

- L-Glutamine + ribose-5-phosphate + Glyceraldehyde3-phosphate → 3 H2O + Phosphate + Pyridoxal phosphate + L-Glutamate + H+ in the cytosol. pyridoxal 5'-phosphate synthase (glutamine hydrolyzing) (EC 4.3.3.6), no gene assigned.
Subsystem: pyridoxal 5'-phosphate biosynthesis II

- Pyruvate + L-Histidine → L-Alanine in the cytosol. rxn45106_c0 (EC 2.6.1.58), no gene assigned.
Subsystem: L-histidine degradation V

- Phosphate + Oxaloacetate → Phosphoenolpyruvate + H2CO3 in the cytosol. phosphate:oxaloacetate carboxy-lyase (phosphorylating) (EC 4.1.1.31), no gene assigned.
Subsystem: mixed acid fermentation